Transport, Outer Membrane in Bacteroides coprosuis DSM 18011
Subsystem of EMBL GEMs Bacteroides coprosuis DSM 18011, a genome-scale metabolic model of Bacteroides coprosuis DSM 18011. It holds 13 reactions and 4 genes.
The model file names no subsystems; reactions are grouped by the subsystem or pathway that their identifiers have in BiGG, VMH, KEGG or MetaCyc, so a group may be only a fragment of its pathway.

- 3-Oxoadipate [extracellular space] ⇌ 3-Oxoadipate [periplasm]. 3OXOADPt LPAREN ex RPAREN, no gene assigned.
- Deoxyadenosine [extracellular space] ⇌ Deoxyadenosine [periplasm]. Deoxyadenosine transport via diffusion (extracellular to periplasm), no gene assigned.
- Deoxycytidine [extracellular space] ⇌ Deoxycytidine [periplasm]. Deoxycytidine transport via diffusion (extracellular to periplasm), no gene assigned.
- Deoxyuridine [extracellular space] ⇌ Deoxyuridine [periplasm]. Deoxyuridine transport via diffusion (extracellular to periplasm), no gene assigned.
- Fe-enterobactin [extracellular space] + H+ [periplasm] → H+ [cytosol] + Fe-enterobactin [periplasm]. Fe-enterobactin transport via ton system (extracellular), no gene assigned.
- 4-Hydroxyphenylacetate [extracellular space] ⇌ 4-Hydroxyphenylacetate [periplasm]. 4-hydroxyphenylacetate transport via diffusion (extracellular to periplasm), encoded by WP_006745509.1.
- KDO(2)-lipid IV(A) [periplasm] → KDO(2)-lipid IV(A) [extracellular space]. KDO(2)-lipid IV A transport via vector (periplasm to extracellular), no gene assigned.
- Protoheme [periplasm] → Protoheme [extracellular space]. Protoheme transport irreversible out via diffusion (periplasm to extracellular), no gene assigned.
- H+ [periplasm] + Salmochelin-S4-Fe-III [extracellular space] → H+ [cytosol] + Salmochelin-S4-Fe-III [periplasm]. Salmochelin S4 Fe III transport via ton system extracellular, no gene assigned.
- Novobiocin [extracellular space] ⇌ Novobiocin [periplasm]. Novobiocin transport via diffusion (extracellular to periplasm), spontaneous (no gene).
- H+ [periplasm] + Novobiocin [periplasm] → H+ [cytosol] + Novobiocin [extracellular space]. Novobiocin transport via TolC system, encoded by WP_006743586.1 and WP_006745517.1 and WP_040310446.1.
- Rifampin [extracellular space] ⇌ Rifampin [periplasm]. Rifampin transport via diffusion (extracellular to periplasm), spontaneous (no gene).
- H+ [periplasm] + Rifampin [periplasm] → H+ [cytosol] + Rifampin [extracellular space]. Rifampin transport via TolC system, encoded by WP_006743586.1 and WP_006745517.1 and WP_040310446.1.

Genes: WP_006745509.1, WP_006743586.1, WP_006745517.1, WP_040310446.1